One subsystem of KBase model GCF_000006925.2, a genome-scale metabolic model of Shigella flexneri 2a str. 301: 18 reactions and 18 genes.
The model file names no subsystems; reactions are grouped by the subsystem or pathway that their identifiers have in BiGG, VMH, KEGG or MetaCyc, so a group may be only a fragment of its pathway.

reaction | equation | compartment | EC | gene rule | PMID
L-Tyrosine:2-oxoglutarate aminotransferase | 2-Oxoglutarate + L-Tyrosine <-> L-Glutamate + p-hydroxyphenylpyruvate | cytosol | 2.6.1.1, 2.6.1.5, 2.6.1.57 | aspC [SF0925] or tyrB [SF4151] or hisC [SF2083] | -
4-Hydroxyphenylpyruvate:oxygen oxidoreductase (hydroxylating,decarboxylating) | O2 + p-hydroxyphenylpyruvate <-> CO2 + Homogentisate | cytosol | 1.13.11.27 | SF4283 | -
chorismate pyruvate-lyase (4-hydroxybenzoate-forming) | Chorismate -> Pyruvate + 4-Hydroxybenzoate | cytosol | 4.1.3.40 | ubiC [SF4166] | -
solanesyl-diphosphate:4-hydroxybenzoate nonaprenyltransferase | 4-Hydroxybenzoate + Solanesyl diphosphate <-> PPi + H+ + Nonaprenyl-4-hydroxybenzoate | cytosol | 2.5.1.39 | ubiA [SF4165] | -
all-trans-octaprenyl-diphosphate:4-hydroxybenzoate 3-octaprenyltransferase | 4-Hydroxybenzoate + Farnesylfarnesylgeraniol -> PPi + H+ + 3-Octaprenyl-4-hydroxybenzoate | cytosol | 2.5.1.-, 2.5.1.39 | ubiA [SF4165] | -
3-octaprenyl-4-hydroxybenzoate carboxy-lyase | H+ + 3-Octaprenyl-4-hydroxybenzoate -> CO2 + 2-Octaprenylphenol | cytosol | 4.1.1.- | yigC [SF3919] or padI [SF2762] or ubiX [SF2387] | -
rxn03394 | NADPH + O2 + H+ + 2-Octaprenylphenol -> H2O + NADP + 2-Octaprenyl-6-hydroxyphenol | cytosol | 1.14.13.- | ubiB [SF3913] | -
S-adenosyl-L-methionine:3-(all-trans-octaprenyl)benzene-1,2-diol 2-O-methyltransferase | S-Adenosyl-L-methionine + 2-Octaprenyl-6-hydroxyphenol <-> S-Adenosyl-homocysteine + H+ + 2-Octaprenyl-6-methoxyphenol | cytosol | 2.1.1.222 | ubiG [SF2312] | -
3-demethylubiquinone-9 3-o-methyltransferase | S-Adenosyl-L-methionine + 2-Octaprenyl-3-methyl-5-hydroxy-6-methoxy-1,4-benzoquinone <-> S-Adenosyl-homocysteine + H+ + Ubiquinone-8 | cytosol | 2.1.1.64 | ubiG [SF2312] | -
Chorismate hydroxymutase | Chorismate <-> Isochorismate | cytosol | 5.4.4.2, 5.4.99.6 | menF [SF2344] or menF [SF2344] | -
2-succinyl-5-enolpyruvyl-6-hydroxy-3-cyclohexene-1-carboxylate synthase | 2-Oxoglutarate + H+ + Isochorismate -> CO2 + 2-Succinyl-5-enolpyruvyl-6-hydroxy-3-cyclohexene-1-carboxylate | cytosol | 2.2.1.9 | menD [SF2343] | -
2-succinyl-6-hydroxy-2,4-cyclohexadiene-1-carboxylate synthase | 2-Succinyl-5-enolpyruvyl-6-hydroxy-3-cyclohexene-1-carboxylate -> Pyruvate + SHCHC | cytosol | 4.2.99.20 | yfbB [SF2342] | -
(1R,6R)-6-hydroxy-2-succinylcyclohexa-2,4-diene-1-carboxylate hydrolyase (2-succinylbenzoate-forming) | SHCHC -> H2O + Succinylbenzoate | cytosol | 4.2.1.113 | menC [SF2340] | -
O-Succinylbenzoate:CoA ligase (AMP-forming) | ATP + CoA + Succinylbenzoate -> PPi + AMP + H+ + Succinylbenzoyl-CoA | cytosol | 6.2.1.26 | menE [SF2339] | -
O-Succinylbenzoyl-CoA 1,4-dihydroxy-2-naphthoate-lyase | Succinylbenzoyl-CoA -> CoA + 1-4-Dihydroxy-2-naphthoate | cytosol | 4.1.3.36 | menB [SF2341] | -
4-(2-carboxyphenyl)-4-oxobutanoyl-CoA dehydratase (cyclizing) | H+ + Succinylbenzoyl-CoA -> H2O + 1,4-Dihydroxy-2-naphthoyl-CoA | cytosol | 4.1.3.36 | menB [SF2341] | -
rxn03397_c0 | S-Adenosyl-L-methionine + 2-Octaprenyl-6-methoxy-1,4-benzoquinone -> S-Adenosyl-homocysteine + H+ + 2-Octaprenyl-3-methyl-6-methoxy-1,4-benzoquinone | cytosol | 2.1.1.201 | - | -
2-Octaprenyl-3-methyl-6-methoxy-1,4-benzoquinone ,NADPH2:oxygen oxidoreductase | NADPH + O2 + H+ + 2-Octaprenyl-3-methyl-6-methoxy-1,4-benzoquinone -> H2O + NADP + 2-Octaprenyl-3-methyl-5-hydroxy-6-methoxy-1,4-benzoquinone | cytosol | 1.14.13.- | ubiF [SF0620] | -

Subsystem: Ubiquinone and other terpenoid-quinone biosynthesis